One subsystem of iEH410 (abhineet-agarwal/iGEM-IITB), a genome-scale metabolic model of an organism or community that the file does not name: 6 reactions.
The model file names no subsystems; reactions are grouped by the subsystem or pathway that their identifiers have in BiGG, VMH, KEGG or MetaCyc, so a group may be only a fragment of its pathway.

reaction | equation | compartment | EC | gene rule | PMID
dihydroorotase | H2O + (S)-Dihydroorotate <-> H+ + N-Carbamoyl-L-aspartate | cytoplasm | 3.5.2.3 | - | -
IMP dehydrogenase | H2O + NAD+ + IMP -> H+ + NADH + Xanthosine 5'-phosphate | cytoplasm | 1.1.1.205 | - | -
orotidine-5'-phosphate decarboxylase | H+ + Orotidine 5'-phosphate -> CO2 + UMP | cytoplasm | 4.1.1.23 | - | -
orotate phosphoribosyltransferase | Diphosphate + Orotidine 5'-phosphate <-> Orotate + 5-Phospho-alpha-D-ribose 1-diphosphate | cytoplasm | 2.4.2.10 | - | -
glutamine phosphoribosyldiphosphate amidotransferase | H2O + L-Glutamine + 5-Phospho-alpha-D-ribose 1-diphosphate -> Diphosphate + L-Glutamate + 5-Phospho-beta-D-ribosylamine | cytoplasm | 2.4.2.14 | - | -
phosphoribosylformylglycinamidine synthase | H2O + L-Glutamine + ATP(4-) + N2-Formyl-N1-(5-phospho-D-ribosyl)glycinamide -> phosphate + H+ + L-Glutamate + ADP + 2-(Formamido)-N1-(5-phospho-D-ribosyl)acetamidine | cytoplasm | 6.3.5.3 | - | -

Subsystem: Purine and Pyrimidine Biosynthesis